Path2Models BMID000000141100: Fatty acid degradation
Organism: Dickeya dadantii (strain Ech703)
34 reactions and 20 genes.
The model assigns no subsystems; reactions are grouped by the KEGG pathway of their KEGG reaction, so a group may be only a fragment of its pathway. Arrows are two-way because the pipeline did not curate directions.

1. Palmitoyl-CoA:oxygen 2-oxidoreductase (MNXR54966_i), EC 1.3.3.6, 1.3.8.7, 1.3.8.8, 1.3.8.9, 1.3.99.-, 1.3.99.13, 1.3.99.3
   H(+) + palmitoyl-CoA + FAD ⇌ H(+) + FADH2 + (E)-hexadec-2-enoyl-CoA  (intracellular)
   Genes: Dd703_0923 or Dd703_3095
   KEGG R01279

2. (S)-3-Hydroxyhexadecanoyl-CoA hydro-lyase (MNXR1871_i), EC 4.2.1.17, 4.2.1.74
   H2O + (E)-hexadec-2-enoyl-CoA ⇌ (S)-3-hydroxypalmitoyl-CoA  (intracellular)
   Genes: Dd703_2597 or Dd703_3747
   KEGG R04738

3. (S)-3-Hydroxyhexadecanoyl-CoA:NAD+ oxidoreductase (MNXR2906_i), EC 1.1.1.211, 1.1.1.35
   H(+) + NADH(2-) + 3-oxopalmitoyl-CoA(4-) ⇌ NAD(+) + (S)-3-hydroxypalmitoyl-CoA  (intracellular)
   Genes: Dd703_2597 or Dd703_3747
   KEGG R04737

4. (S)-3-Hydroxybutanoyl-CoA:NAD+ oxidoreductase (MNXR2899_i), EC 1.1.1.157, 1.1.1.211, 1.1.1.35
   H(+) + NADH(2-) + acetoacetyl-CoA(4-) ⇌ (S)-3-hydroxybutanoyl-CoA(4-) + NAD(+)  (intracellular)
   Genes: Dd703_2597 or Dd703_3747
   KEGG R01975

5. (S)-3-Hydroxybutanoyl-CoA hydro-lyase (MNXR1863_i), EC 4.2.1.-, 4.2.1.116, 4.2.1.17, 4.2.1.55
   H2O + crotonoyl-CoA(4-) ⇌ (S)-3-hydroxybutanoyl-CoA(4-)  (intracellular)
   Genes: Dd703_2597 or Dd703_3747 or MetaCyc_GHJU_1401_MONOMER
   KEGG R03026

6. (S)-3-Hydroxybutanoyl-CoA 3-epimerase (MNXR6494_i), EC 5.1.2.3
   (R)-3-hydroxybutanoyl-CoA(4-) ⇌ (S)-3-hydroxybutanoyl-CoA(4-)  (intracellular)
   Genes: Dd703_2597 or Dd703_3747
   KEGG R03276

7. (S)-hydroxyhexanoyl-CoA:NAD+ oxidoreductase (MNXR2901_i), EC 1.1.1.211, 1.1.1.35
   H(+) + NADH(2-) + 3-oxohexanoyl-CoA ⇌ (S)-3-hydroxyhexanoyl-CoA + NAD(+)  (intracellular)
   Genes: Dd703_2597 or Dd703_3747
   KEGG R04748

8. (S)-Hydroxyhexanoyl-CoA hydro-lyase (MNXR1866_i), EC 4.2.1.-, 4.2.1.17, 4.2.1.74
   H2O + trans-hex-2-enoyl-CoA ⇌ (S)-3-hydroxyhexanoyl-CoA  (intracellular)
   Genes: Dd703_2597 or Dd703_3747
   KEGG R04749

9. (S)-hydroxyoctanoyl-CoA:NAD+ oxidoreductase (MNXR2902_i), EC 1.1.1.211, 1.1.1.35
   H(+) + NADH(2-) + 3-oxooctanoyl-CoA ⇌ (S)-3-hydroxyoctanoyl-CoA + NAD(+)  (intracellular)
   Genes: Dd703_2597 or Dd703_3747
   KEGG R04745

10. (S)-Hydroxyoctanoyl-CoA hydro-lyase (MNXR1867_i), EC 4.2.1.17, 4.2.1.74
   H2O + trans-oct-2-enoyl-CoA ⇌ (S)-3-hydroxyoctanoyl-CoA  (intracellular)
   Genes: Dd703_2597 or Dd703_3747
   KEGG R04746

11. (S)-hydroxydecanoyl-CoA:NAD+ oxidoreductase (MNXR2903_i), EC 1.1.1.211, 1.1.1.35
   H(+) + NADH(2-) + 3-oxodecanoyl-CoA ⇌ (S)-3-hydroxydecanoyl-CoA + NAD(+)  (intracellular)
   Genes: Dd703_2597 or Dd703_3747
   KEGG R04743

12. (S)-Hydroxydecanoyl-CoA hydro-lyase (MNXR1868_i), EC 4.2.1.17, 4.2.1.74
   H2O + trans-dec-2-enoyl-CoA ⇌ (S)-3-hydroxydecanoyl-CoA  (intracellular)
   Genes: Dd703_2597 or Dd703_3747 or MetaCyc_GHJU_1401_MONOMER
   KEGG R04744

13. (S)-3-hydroxydodecanoyl-CoA:NAD+ oxidoreductase (MNXR2904_i), EC 1.1.1.211, 1.1.1.35
   H(+) + NADH(2-) + 3-oxolauroyl-CoA ⇌ (S)-3-hydroxylauroyl-CoA + NAD(+)  (intracellular)
   Genes: Dd703_2597 or Dd703_3747
   KEGG R04741

14. (S)-3-Hydroxydodecanoyl-CoA hydro-lyase (MNXR1869_i), EC 4.2.1.17, 4.2.1.74
   H2O + trans-dodec-2-enoyl-CoA(4-) ⇌ (S)-3-hydroxylauroyl-CoA  (intracellular)
   Genes: Dd703_2597 or Dd703_3747
   KEGG R04170

15. primary_alcohol:NAD+ oxidoreductase (MNXR5765_i), EC 1.1.1.1, 1.1.1.71
   H(+) + NADH(2-) + aldehyde ⇌ NAD(+) + a primary alcohol  (intracellular)
   Genes: Dd703_1776 or Dd703_1955 or Dd703_2311 or MetaCyc_GHJU_1995_MONOMER
   KEGG R00623, R07326

16. (S)-3-Hydroxytetradecanoyl-CoA:NAD+ oxidoreductase (MNXR2905_i), EC 1.1.1.211, 1.1.1.35
   H(+) + NADH(2-) + 3-oxotetradecanoyl-CoA ⇌ (S)-3-hydroxytetradecanoyl-CoA + NAD(+)  (intracellular)
   Genes: Dd703_2597 or Dd703_3747
   KEGG R04739

17. (S)-3-Hydroxytetradecanoyl-CoA hydro-lyase (MNXR1870_i), EC 4.2.1.17, 4.2.1.74
   H2O + trans-tetradec-2-enoyl-CoA ⇌ (S)-3-hydroxytetradecanoyl-CoA  (intracellular)
   Genes: Dd703_2597 or Dd703_3747
   KEGG R04740

18. Aldehyde:NAD+ oxidoreductase (MNXR5569_i), EC 1.2.1.3, 1.2.1.5
   H2O + aldehyde + NAD(+) ⇌ 2 H(+) + NADH(2-) + fatty acid anion  (intracellular)
   Genes: MetaCyc_GHJU_1253_MONOMER or MetaCyc_GHJU_74_MONOMER
   KEGG R00538, R00631

19. Decanoyl-CoA:(acceptor) 2,3-oxidoreductase (MNXR54963_i), EC 1.3.3.6, 1.3.8.7, 1.3.8.8, 1.3.99.-, 1.3.99.13, 1.3.99.3
   H(+) + FADH2 + trans-dec-2-enoyl-CoA ⇌ H(+) + decanoyl-CoA + FAD  (intracellular)
   Genes: Dd703_0923 or Dd703_3095
   KEGG R04754

20. Decanoyl-CoA:acetyl-CoA C-acyltransferase (MNXR346_i), EC 2.3.1.155, 2.3.1.16, 2.3.1.9
   CoA + 3-oxolauroyl-CoA ⇌ acetyl-CoA(4-) + decanoyl-CoA  (intracellular)
   Genes: Dd703_2598 or Dd703_3748
   KEGG R04742

21. butanoyl-CoA:acetyl-CoA C-butanoyltransferase (MNXR343_i), EC 2.3.1.155, 2.3.1.16, 2.3.1.9
   CoA + 3-oxohexanoyl-CoA ⇌ acetyl-CoA(4-) + butanoyl-CoA  (intracellular)
   Genes: Dd703_1373 or Dd703_1378 or Dd703_2598 or Dd703_3748
   KEGG R01177

22. Hexanoyl-CoA:acetyl-CoA C-acyltransferase (MNXR344_i), EC 2.3.1.155, 2.3.1.16, 2.3.1.9
   CoA + 3-oxooctanoyl-CoA ⇌ acetyl-CoA(4-) + hexanoyl-CoA  (intracellular)
   Genes: Dd703_2598 or Dd703_3748
   KEGG R04747

23. Octanoyl-CoA:acetyl-CoA C-acyltransferase (MNXR345_i), EC 2.3.1.155, 2.3.1.16, 2.3.1.9
   CoA + 3-oxodecanoyl-CoA ⇌ acetyl-CoA(4-) + octanoyl-CoA(4-)  (intracellular)
   Genes: Dd703_2598 or Dd703_3748
   KEGG R03778

24. Lauroyl-CoA:acetyl-CoA C-acyltransferase (MNXR347_i), EC 2.3.1.155, 2.3.1.16, 2.3.1.9
   CoA + 3-oxotetradecanoyl-CoA ⇌ acetyl-CoA(4-) + lauroyl-CoA(4-)  (intracellular)
   Genes: Dd703_2598 or Dd703_3748
   KEGG R03858

25. myristoyl-CoA:acetylCoA C-myristoyltransferase (MNXR348_i), EC 2.3.1.155, 2.3.1.16, 2.3.1.9
   CoA + 3-oxopalmitoyl-CoA(4-) ⇌ acetyl-CoA(4-) + myristoyl-CoA(4-)  (intracellular)
   Genes: Dd703_2598 or Dd703_3748
   KEGG R03991

26. Acetyl-CoA:acetyl-CoA C-acetyltransferase (MNXR341_i), EC 2.3.1.16, 2.3.1.9
   CoA + acetoacetyl-CoA(4-) ⇌ 2 acetyl-CoA(4-)  (intracellular)
   Genes: Dd703_1373 or Dd703_1378
   KEGG R00238

27. Tetradecanoyl-CoA:(acceptor) 2,3-oxidoreductase (MNXR54965_i), EC 1.3.3.6, 1.3.8.7, 1.3.8.8, 1.3.8.9, 1.3.99.-, 1.3.99.13, 1.3.99.3
   H(+) + myristoyl-CoA(4-) + FAD ⇌ H(+) + FADH2 + trans-tetradec-2-enoyl-CoA  (intracellular)
   Genes: Dd703_0923 or Dd703_3095
   KEGG R03990

28. Lauroyl-CoA:(acceptor) 2,3-oxidoreductase (MNXR54964_i), EC 1.3.3.6, 1.3.8.7, 1.3.8.8, 1.3.99.-, 1.3.99.13, 1.3.99.3
   H(+) + lauroyl-CoA(4-) + FAD ⇌ H(+) + FADH2 + trans-dodec-2-enoyl-CoA(4-)  (intracellular)
   Genes: Dd703_0923 or Dd703_3095
   KEGG R03857

29. Octanoyl-CoA:oxygen 2-oxidoreductase (MNXR54962_i), EC 1.3.3.6, 1.3.8.7, 1.3.8.8, 1.3.99.-, 1.3.99.13, 1.3.99.3
   H(+) + octanoyl-CoA(4-) + FAD ⇌ H(+) + FADH2 + trans-oct-2-enoyl-CoA  (intracellular)
   Genes: Dd703_0923 or Dd703_3095
   KEGG R03777

30. Hexanoyl-CoA:(acceptor) 2,3-oxidoreductase (MNXR54961_i), EC 1.3.3.6, 1.3.8.1, 1.3.8.7, 1.3.8.8, 1.3.99.-, 1.3.99.13, 1.3.99.2, 1.3.99.3
   H(+) + FADH2 + trans-hex-2-enoyl-CoA ⇌ H(+) + hexanoyl-CoA + FAD  (intracellular)
   Genes: Dd703_0923 or Dd703_3095
   KEGG R04751

31. Butanoyl-CoA:oxygen 2-oxidoreductase (MNXR54960_i), EC 1.3.3.6, 1.3.8.1, 1.3.8.7, 1.3.99.-, 1.3.99.2, 1.3.99.3
   H(+) + crotonoyl-CoA(4-) + FADH2 ⇌ H(+) + butanoyl-CoA + FAD  (intracellular)
   Genes: Dd703_0923 or Dd703_3095
   KEGG R01175

32. Long-chain-fatty-acid:[acyl-carrier-protein] ligase (AMP-forming) (MNXR59248_i), EC 6.2.1.20
   ATP + oleate + holo-[acyl-carrier protein] ⇌ diphosphate(3-) + AMP + acyl-[acyl-carrier protein]  (intracellular)
   Genes: Dd703_0766 or MetaCyc_GHJU_779_MONOMER
   KEGG R01406

33. Palmitate:CoA ligase (AMP-forming) (MNXR2003_i), EC 6.2.1.12, 6.2.1.3
   diphosphate(3-) + AMP + palmitoyl-CoA ⇌ palmitate + CoA + ATP  (intracellular)
   Genes: Dd703_0633 or Dd703_2010 or MetaCyc_GHJU_4038_MONOMER
   KEGG R01280

34. cis,cis-3,6-Dodecadienoyl-CoA delta3-cis-delta2-trans-isomerase (MNXR41664_i), EC 5.3.3.8
   trans,cis-Lauro-2,6-dienoyl-CoA ⇌ cis,cis-3,6-Dodecadienoyl-CoA  (intracellular)
   Genes: Dd703_2597 or Dd703_3747
   KEGG R04756